AGORA2 Escherichia coli KTE221: Tryptophan metabolism
Organism: Escherichia coli KTE221
18 reactions and 29 genes.

1. 5-Hydroxy-L-Tryptophan Decarboxy-Lyase, EC 4.1.1.28
   5-hydroxy-L-tryptophan + H+ → CO2 + Serotonin  (cytosol)
   Genes: A17G_RS18475 or WP_001005579.1

2. 5-Hydroxykynurenamine Decarboxy-Lyase, EC 4.1.1.28
   5-hydroxykynurenine + H+ → 5-Hydroxykynurenamine + CO2  (cytosol)
   Genes: A17G_RS18475 or WP_001005579.1

3. Acetyl Coenzyme A C-Acetyltransferase, EC 2.3.1.9
   2 Acetyl-CoA ⇌ Acetoacetyl-CoA + CoA  (cytosol)
   Genes: (A17G_RS04810 or A17G_RS19030 or WP_000438729.1 or WP_000531954.1 or A17G_RS05370) or (A17G_RS19030 or A17G_RS05370 or WP_000786527.1 or A17G_RS02535 or WP_000656029.1 or A17G_RS04810)

4. anthranilate synthase, EC 4.1.3.27
   chorismate + L-glutamine → anthranilate + L-glutamate + H+ + Pyruvate  (cytosol)
   Genes: 1181767.3.1541_1.peg or 1181767.3.2449_1.peg

5. anthranilate phosphoribosyltransferase, EC 2.4.2.18
   anthranilate + 5-Phospho-alpha-D-ribose 1-diphosphate → Diphosphate + N-(5-Phospho-D-ribosyl)anthranilate  (cytosol)
   Genes: 1181767.3.1540_5.peg

6. phosphoribosylanthranilate isomerase, EC 5.3.1.24
   N-(5-Phospho-D-ribosyl)anthranilate ⇌ 1-(2-Carboxyphenylamino)-1-deoxy-D-ribulose 5-phosphate  (cytosol)
   Genes: 1181767.3.1539_9_6.peg

7. indole-3-glycerol-phosphate synthase, EC 4.1.1.48
   1-(2-Carboxyphenylamino)-1-deoxy-D-ribulose 5-phosphate + H+ → C-(3-Indolyl)-glycerol 3-phosphate + CO2 + H2O  (cytosol)
   Genes: 1181767.3.1539_9_6.peg

8. tryptophan synthase (indoleglycerol phosphate), EC 4.2.1.20
   C-(3-Indolyl)-glycerol 3-phosphate + L-serine → Glyceraldehyde 3-phosphate + H2O + L-tryptophan  (cytosol)
   Genes: 1181767.3.1537_10.peg or 1181767.3.1538_11.peg

9. (1S,2R)-1-C-(indol-3-yl)glycerol 3-phosphate, EC 4.2.1.20
   C-(3-Indolyl)-glycerol 3-phosphate ⇌ Glyceraldehyde 3-phosphate + Indole  (cytosol)
   Genes: (A17G_RS11090 and A17G_RS11095) or A17G_RS15485

10. tryptophan synthase (indole), EC 4.2.1.122, 4.2.1.20
   Indole + L-serine → H2O + L-tryptophan  (cytosol)
   Genes: (A17G_RS11090 and A17G_RS11095) or A17G_RS15485

11. L-Tryptophan Decarboxy-Lyase, EC 4.1.1.28
   H+ + L-tryptophan → CO2 + Tryptamine  (cytosol)
   Genes: A17G_RS18475 or WP_001005579.1

12. Tryptophan 2-monooxygenase, EC 1.13.12.3
   O2 + L-tryptophan → CO2 + H2O + Indole-3-acetamide  (cytosol)

13. Tryptophanase (L-tryptophan) irreversible
   H2O + L-tryptophan → Indole + Ammonium + Pyruvate  (cytosol)

14. anthranilate synthase 2, EC 4.1.3.27
   chorismate + Ammonium → anthranilate + H2O + H+ + Pyruvate  (cytosol)
   Genes: (A17G_RS11080 and A17G_RS11075) or (A17G_RS15670 or WP_000052202.1)

15. 5-(2-Formylethyl)-4,6-dihydroxypicolinate: NADP+ Oxidoreductase
   5-(beta-Formylethyl)-4,6-dihydroxypicolinate + H2O + NADP+ ⇌ 5-(beta-Carboxyethyl)-4,6-dihydroxypicolinate + 2 H+ + NADPH  (cytosol)
   Genes: WP_001289162.1 or A17G_RS21145 or WP_000799956.1

16. 5-(2-Formylethyl)-4,6-dihydroxypicolinate: NAD+ Oxidoreductase
   5-(beta-Formylethyl)-4,6-dihydroxypicolinate + H2O + NAD+ ⇌ 5-(beta-Carboxyethyl)-4,6-dihydroxypicolinate + 2 H+ + NADH  (cytosol)
   Genes: WP_000799956.1 or A17G_RS21145 or WP_001289162.1

17. Catalase, EC 1.11.1.6
   2 3-hydroxyanthranilate + 4 O2 → Cinnavalininate + 2 Hydrogen peroxide + 4 H+ + 2 superoxide  (cytosol)
   Genes: A17G_RS18535 or A17G_RS07990

18. Picolinic Acid Decarboxylase, EC 4.1.1.45
   cis,cis-2-amino-3-(3-oxoprop-1-enyl)but-2-enedioate + H+ → 2-aminomuconate 6-semialdehyde(1-) + CO2  (cytosol)
   Genes: WP_001265681.1

Genes: A17G_RS18475, WP_001005579.1, A17G_RS04810, A17G_RS19030, WP_000438729.1, WP_000531954.1, A17G_RS05370, WP_000786527.1, A17G_RS02535, WP_000656029.1, 1181767.3.1540_5.peg, 1181767.3.1541_1.peg, 1181767.3.2449_1.peg, A17G_RS11080, A17G_RS11075, A17G_RS15670, WP_000052202.1, WP_001289162.1, A17G_RS21145, WP_000799956.1, A17G_RS18535, A17G_RS07990, 1181767.3.1539_9_6.peg, WP_001265681.1, 1181767.3.1537_10.peg, 1181767.3.1538_11.peg, A17G_RS11090, A17G_RS11095, A17G_RS15485